Path2Models BMID000000142800: Valine, leucine and isoleucine biosynthesis
Organism: Dehalobacter sp. CF
23 reactions and 14 genes.
The model assigns no subsystems; reactions are grouped by the KEGG pathway of their KEGG reaction, so a group may be only a fragment of its pathway. Arrows are two-way because the pipeline did not curate directions.

1. R03898 (MNXR15483_i), EC 4.2.1.35
   H2O + citraconate(2-) <-> D-erythro-3-methylmalate(2-)  (intracellular)
   Genes: DCF50_p958 or DCF50_p959

2. (2R,3S)-3-methylmalate:NAD+ oxidoreductase (MNXR14719_i), EC 1.1.1.85, 1.1.1.n5
   NADH(2-) + CO(2) + 2-oxobutanoate <-> D-erythro-3-methylmalate(2-) + NAD(+)  (intracellular)
   Genes: DCF50_p957

3. 3-Isopropylmalate:NAD+ oxidoreductase (MNXR3132_i), EC 1.1.1.85
   H(+) + NADH(2-) + (2S)-2-isopropyl-3-oxosuccinate(2-) <-> NAD(+) + (2R,3S)-3-isopropylmalate(2-)  (intracellular)
   Genes: DCF50_p957

4. 3-Isopropylmalate hydro-lyase (MNXR3133_i), EC 4.2.1.33
   (2R,3S)-3-isopropylmalate(2-) <-> 2-isopropylmaleate(2-) + H2O  (intracellular)
   Genes: DCF50_p958 or DCF50_p959

5. 2-Isopropylmalate hydro-lyase (MNXR3134_i), EC 4.2.1.33
   (2S)-2-isopropylmalate(2-) <-> 2-isopropylmaleate(2-) + H2O  (intracellular)
   Genes: DCF50_p958 or DCF50_p959

6. L-leucine:NAD+ oxidoreductase (deaminating) (MNXR5732_i), EC 1.4.1.9
   H(+) + NADH(2-) + NH4(+) + 4-methyl-2-oxopentanoate <-> L-leucine zwitterion + H2O + NAD(+)  (intracellular)
   Genes: DCF50_p965

7. L-Leucine:2-oxoglutarate aminotransferase (MNXR31792_i), EC 2.6.1.42, 2.6.1.6, 2.6.1.67
   4-methyl-2-oxopentanoate + L-glutamate <-> L-leucine zwitterion + 2-oxoglutarate  (intracellular)
   Genes: DCF50_p965

8. L-Valine:2-oxoglutarate aminotransferase (MNXR32586_i), EC 2.6.1.42, 2.6.1.6
   3-methyl-2-oxobutanoate + L-glutamate <-> L-valine zwitterion + 2-oxoglutarate  (intracellular)
   Genes: DCF50_p965

9. L-Isoleucine:2-oxoglutarate aminotransferase (MNXR31743_i), EC 2.6.1.42, 2.6.1.67
   2-oxoglutarate + L-isoleucine zwitterion <-> (S)-3-methyl-2-oxovalerate + L-glutamate  (intracellular)
   Genes: DCF50_p965

10. (R)-2,3-Dihydroxy-3-methylpentanoate hydro-lyase (MNXR1536_i), EC 4.2.1.9
   H2O + (S)-3-methyl-2-oxovalerate <-> (2R,3R)-2,3-dihydroxy-3-methylpentanoate  (intracellular)
   Genes: DCF50_p964

11. (R)-2,3-Dihydroxy-3-methylpentanoate:NADP+ oxidoreductase (isomerizing) (MNXR15892_i), EC 1.1.1.86
   H(+) + (R)-3-hydroxy-3-methyl-2-oxopentanoate + NADPH <-> (2R,3R)-2,3-dihydroxy-3-methylpentanoate + NADP(+)  (intracellular)
   Genes: DCF50_p961

12. (R)-2,3-Dihydroxy-3-methylbutanoate:NADP+ oxidoreductase (isomerizing) (MNXR15675_i), EC 1.1.1.86
   H(+) + 3-hydroxy-3-methyl-2-oxobutanoate + NADPH <-> NADP(+) + 2,3-dihydroxy-3-methylbutanoate  (intracellular)
   Genes: DCF50_p961

13. 2,3-Dihydroxy-3-methylbutanoate hydro-lyase (MNXR1535_i), EC 4.2.1.9
   2,3-dihydroxy-3-methylbutanoate <-> H2O + 3-methyl-2-oxobutanoate  (intracellular)
   Genes: DCF50_p964

14. acetyl-CoA:3-methyl-2-oxobutanoate C-acetyltransferase (thioester-hydrolysing, carboxymethyl-forming) (MNXR3135_i), EC 2.3.3.13, 4.1.3.12
   H2O + acetyl-CoA(4-) + 3-methyl-2-oxobutanoate <-> H(+) + CoA + (2S)-2-isopropylmalate(2-)  (intracellular)
   Genes: DCF50_p1738 or DCF50_p2619 or DCF50_p960

15. L-Valine:pyruvate aminotransferase (MNXR5342_i), EC 2.6.1.66
   3-methyl-2-oxobutanoate + L-alanine zwitterion <-> L-valine zwitterion + pyruvate  (intracellular)
   Genes: DCF50_p965

16. pyruvate:2-oxobutanoate acetaldehydetransferase (decarboxylating) (MNXR385_i), EC 2.2.1.6, 4.1.3.18
   H(+) + 2-oxobutanoate + pyruvate <-> (S)-2-hydroxy-2-ethyl-3-oxobutanoate + CO(2)  (intracellular)
   Genes: DCF50_p1566 or DCF50_p904 or DCF50_p905 or DCF50_p962 or DCF50_p963

17. (S)-2-Aceto-2-hydroxybutanoate:NADP+ oxidoreductase (isomerizing) (MNXR15893_i), EC 1.1.1.86, 5.4.99.3
   (S)-2-hydroxy-2-ethyl-3-oxobutanoate <-> (R)-3-hydroxy-3-methyl-2-oxopentanoate  (intracellular)
   Genes: DCF50_p961

18. pyruvate:pyruvate acetaldehydetransferase (decarboxylating) (MNXR392_i), EC 2.2.1.6, 4.1.3.18
   H(+) + 2 pyruvate <-> CO(2) + 2-acetyllactate  (intracellular)
   Genes: DCF50_p1566 or DCF50_p904 or DCF50_p905 or DCF50_p962 or DCF50_p963

19. 2-Acetolactate methylmutase (MNXR6714_i), EC 1.1.1.86, 5.4.99.3
   3-hydroxy-3-methyl-2-oxobutanoate <-> 2-acetyllactate  (intracellular)
   Genes: DCF50_p961

20. R01652 (MNXR3962_i), EC 1.1.1.85
   H(+) + (2S)-2-isopropyl-3-oxosuccinate(2-) <-> CO(2) + 4-methyl-2-oxopentanoate  (intracellular)
   Genes: DCF50_p957

21. L-Valine:NAD+ oxidoreductase(deaminating) (MNXR14818_i), EC 1.4.1.23, 1.4.1.9
   H(+) + NADH(2-) + NH4(+) + 3-methyl-2-oxobutanoate <-> L-valine zwitterion + H2O + NAD(+)  (intracellular)
   Genes: DCF50_p965

22. L-Isoleucine:NAD+ oxidoreductase(deaminating) (MNXR14982_i), EC 1.4.1.9
   H2O + L-isoleucine zwitterion + NAD(+) <-> H(+) + NADH(2-) + NH4(+) + (S)-3-methyl-2-oxovalerate  (intracellular)
   Genes: DCF50_p965

23. (R)-2-Methylmalate hydro-lyase (MNXR7636_i), EC 4.2.1.35
   H2O + citraconate(2-) <-> D-citramalate(2-)  (intracellular)
   Genes: DCF50_p958 or DCF50_p959